. (ModelSEED/MicrobiomeNotebooks): superpathway of chorismate metabolism
Organism: Alistipes finegoldii DSM 17242
3 reactions and 3 genes.
The model file names no subsystems; reactions are grouped by the subsystem or pathway that their identifiers have in BiGG, VMH, KEGG or MetaCyc, so a group may be only a fragment of its pathway.

1. 1,4-dihydroxy-2-naphthoate octaprenyltransferase (rxn08333_c0), EC 2.5.1.74
   1-4-Dihydroxy-2-naphthoate + Farnesylfarnesylgeraniol → CO2 + PPi + 2-Demethylmenaquinol 8  (cytosol)
   Genes: LHJMMB_01955

2. S-adenosylmethione:2-demthylmenaquinole methyltransferase (menaquinone 8) (rxn08130_c0), EC 2.1.1.163
   S-Adenosyl-L-methionine + 2-Demethylmenaquinol 8 ⇌ S-Adenosyl-homocysteine + H+ + Menaquinol 8  (cytosol)
   Genes: LHJMMB_08715

3. GTP 7,8-8,9-dihydrolase (rxn00299_c0), EC 3.5.4.16
   H2O + GTP → Formate + H+ + 7,8-Dihydroneopterin 3'-triphosphate  (cytosol)
   Genes: LHJMMB_07455